One subsystem of Path2Models BMID000000140512, a genome-scale metabolic model of Natrialba magadii (strain ATCC 43099 / DSM 3394 / NCIMB 2190 / MS3): 2 reactions and 2 genes.
The model assigns no subsystems; reactions are grouped by the KEGG pathway of their KEGG reaction, so a group may be only a fragment of its pathway. Arrows are two-way because the pipeline did not curate directions.

1. Glycocholate amidohydrolase, EC 3.5.1.24
   glycocholate + H2O <=> glycine + cholate  (intracellular)
   Genes: NMAG_RS03990 or MetaCyc_GJAP_854_MONOMER

2. Taurocholate amidohydrolase, EC 3.5.1.24
   H2O + Taurocholate <=> taurine + cholate  (intracellular)
   Genes: NMAG_RS03990

Genes: NMAG_RS03990, MetaCyc_GJAP_854_MONOMER

Subsystem: Primary bile acid biosynthesis